Lipopolysaccharide biosynthesis in Chlamydia psittaci CP3
Subsystem of Path2Models BMID000000142124, a genome-scale metabolic model of Chlamydia psittaci CP3. It holds 10 reactions and 9 genes.
The model assigns no subsystems; reactions are grouped by the KEGG pathway of their KEGG reaction, so a group may be only a fragment of its pathway. Arrows are two-way because the pipeline did not curate directions.

1. R05146 (MNXR37169_i), EC 2.3.1.-
   (KDO)2-(lauroyl)-lipid IVA + holo-[acyl-carrier protein] ⇌ a dodecanoyl-[acp] + (KDO)2-lipid IVA  (intracellular)
   Genes: B711_0779

2. CMP-3-deoxy-D-manno-oct-2-ulosonate:(KDO)-lipid IVA 3-deoxy-D-manno-oct-2-ulosonate transferase (MNXR3620_i), EC 2.4.99.13
   H(+) + CMP + (KDO)2-lipid IVA ⇌ (KDO)-lipid IVA + CMP-3-deoxy-D-manno-octulosonate  (intracellular)
   Genes: B711_0707

3. CTP:3-deoxy-D-manno-octulosonate cytidylyltransferase (MNXR3174_i), EC 2.7.7.38
   H(+) + diphosphate(3-) + CMP-3-deoxy-D-manno-octulosonate ⇌ CTP(3-) + 3-deoxy-D-manno-octulosonate  (intracellular)
   Genes: B711_0688

4. CMP-3-deoxy-D-manno-oct-2-ulosonate:lipid IVA 3-deoxy-D-manno-oct-2-ulosonate transferase (MNXR3619_i), EC 2.4.99.12
   H(+) + (KDO)-lipid IVA + CMP ⇌ lipid IVA(4-) + CMP-3-deoxy-D-manno-octulosonate  (intracellular)
   Genes: B711_0707

5. ATP:2,3,2',3'-tetrakis(3-hydroxytetradecanoyl)-D-glucosaminyl-beta-D-1,6-glucosaminyl-alpha-phosphate 4-O'-phosphotransferase (MNXR5010_i), EC 2.7.1.130
   H(+) + lipid IVA(4-) + ADP ⇌ lipid A disaccharide + ATP  (intracellular)
   Genes: B711_0250

6. UDP-2,3-bis(3-hydroxytetradecanoyl)glucosamine:2,3-bis-(3-hydroxytetradecanoyl)-alpha-D-glucosaminyl-1-phosphate 2,3-bis(3-hydroxytetradecanoyl)-glucosaminyltransferase (MNXR55674_i), EC 2.4.1.182
   H(+) + lipid A disaccharide + UDP ⇌ UDP-2,3-bis(3-hydroxytetradecanoyl)-D-glucosamine(2-) + lipid X(2-)  (intracellular)
   Genes: B711_0906

7. (3R)-3-hydroxymyristoyl-[acyl-carrier protein]:UDP-3-O-[(3R)-3-hydroxymyristoyl]-alpha-D-glucosamine N-acetyltransferase (MNXR36061_i), EC 2.3.1.191
   UDP-2,3-bis(3-hydroxytetradecanoyl)-D-glucosamine(2-) + holo-[acyl-carrier protein] ⇌ (3R)-3-Hydroxytetradecanoyl-[acyl-carrier protein] + UDP-3-O-[(3R)-3-hydroxytetradecanoyl]-D-glucosamine(1-)  (intracellular)
   Genes: B711_0556

8. (R)-3-Hydroxytetradecanoly-[acyl-carrier-protein]:UDP-N-acetyl-glucosamine 3-O-(3-hydroxytetradecanoyl)transferase (MNXR36064_i), EC 2.3.1.129
   UDP-3-O-[(3R)-3-hydroxytetradecanoyl]-N-acetyl-alpha-D-glucosamine + holo-[acyl-carrier protein] ⇌ (3R)-3-Hydroxytetradecanoyl-[acyl-carrier protein] + UDP-N-acetyl-alpha-D-glucosamine(2-)  (intracellular)
   Genes: B711_0109

9. UDP-3-O-[(3R)-3-hydroxymyristoyl]-N-acetylglucosamine amidohydrolase (MNXR56025_i), EC 3.5.1.108
   H2O + UDP-3-O-[(3R)-3-hydroxytetradecanoyl]-N-acetyl-alpha-D-glucosamine ⇌ UDP-3-O-[(3R)-3-hydroxytetradecanoyl]-D-glucosamine(1-) + acetate  (intracellular)
   Genes: B711_0107

10. phosphoenolpyruvate:D-arabinose-5-phosphate C-(1-carboxyvinyl)transferase (phosphate-hydrolysing, 2-carboxy-2-oxoethyl-forming) (MNXR3176_i), EC 2.5.1.55, 4.1.2.16
   D-arabinose 5-phosphate + H2O + phosphoenolpyruvate ⇌ 8-phosphonato-3-deoxy-D-manno-oct-2-ulosonate(3-) + phosphate  (intracellular)
   Genes: B711_0026